Cardiolipin Biosynthesis CL(i-15:0/22:0/i-22:0/23:0) (SMP0339844)

Organism: Mus musculus
Category: Metabolite Pathway / Metabolic

Summary:
Cardiolipin (CL) is an important component of the inner mitochondrial membrane where it constitutes about 20% of the total lipid composition. It is essential for the optimal function of numerous enzymes that are involved in mitochondrial energy metabolism (Wikipedia). Cardiolipin biosynthesis occurs mainly in the mitochondria, but there also exists an alternative synthesis route for CDP-diacylglycerol that takes place in the endoplasmic reticulum. This second route may supplement this pathway. All membrane-localized enzymes are coloured dark green in the image. First, dihydroxyacetone phosphate (or glycerone phosphate) from glycolysis is used by the cytosolic enzyme glycerol-3-phosphate dehydrogenase [NAD(+)] to synthesize sn-glycerol 3-phosphate. Second, the mitochondrial outer membrane enzyme glycerol-3-phosphate acyltransferase esterifies an acyl-group to the sn-1 position of sn-glycerol 3-phosphate to form 1-acyl-sn-glycerol 3-phosphate (lysophosphatidic acid or LPA). Third, the enzyme 1-acyl-sn-glycerol-3-phosphate acyltransferase converts LPA into phosphatidic acid (PA or 1,2-diacyl-sn-glycerol 3-phosphate) by esterifying an acyl-group to the sn-2 position of the glycerol backbone. PA is then transferred to the inner mitochondrial membrane to continue cardiolipin synthesis. Fourth, magnesium-dependent phosphatidate cytidylyltransferase catalyzes the conversion of PA into CDP-diacylglycerol. Fifth, CDP-diacylglycerol--glycerol-3-phosphate 3-phosphatidyltransferase synthesizes phosphatidylglycerophosphate (PGP). Sixth, phosphatidylglycerophosphatase and protein-tyrosine phosphatase dephosphorylates PGP to form phosphatidylglycerol (PG). Last, cardiolipin synthase catalyzes the synthesis of cardiolipin by transferring a phosphatidyl group from a second CDP-diacylglycerol to PG. It requires a divalent metal cation cofactor.

References:
PMID 3027100, PMID 3755721, PMID 3015943, PMID 1721057, PMID 16682971, PMID 16141072